Cardiolipin Biosynthesis CL(16:0/16:1(9Z)/18:1(9Z)/20:1(13Z)) (SMP0011715, PW012573)

Organism: Saccharomyces cerevisiae
Category: Metabolic

Reactions and transport:
1. Hydrogen Ion + Glycerone phosphate + NADPH => NADP + Glycerol 3-phosphate
2. (2E)-Hexadecenoyl-CoA + Glycerol 3-phosphate => Coenzyme A + 1-palmitoylglycerol 3-phosphate; enzyme: Glycerol-3-phosphate O-acyltransferase (GPT2, SCT1)
3. Palmityl-CoA + 1-palmitoylglycerol 3-phosphate => Coenzyme A + PA(16:0/16:1(9Z)); enzyme: oleoyl-CoA: lysophosphatidate acyltransferase (LOA1, ALE1, TGL4, SLC1, TGL5)
4. Transport: PA(16:0/16:1(9Z)) [Mitochondrial Outer Membrane] => PA(16:0/16:1(9Z)) [Inner Membrane]; transporter: Ups1/Mdm35p heterodimer (UPS1, MDM35)
5. Transport: PA(16:0/16:1(9Z)) [Endoplasmic Reticulum] => PA(16:0/16:1(9Z)) [Mitochondrial Outer Membrane]; transporter: ERMES COMPLEX (MMM1, MDM12, MDM10, MDM34)
6. PA(16:0/16:1(9Z)) + Cytidine triphosphate + Hydrogen Ion => CDP-DG(16:0/16:1(9Z)) + Pyrophosphate; enzyme: Phosphatidate cytidylyltransferase (CDS1, TAM41); EC 2.7.7.41
7. CDP-DG(16:0/16:1(9Z)) + Glycerol 3-phosphate => PGP(16:0/16:1(9Z)) + Cytidine monophosphate + Hydrogen Ion; enzyme: CDP-diacylglycerol--glycerol-3-phosphate 3-phosphatidyltransferase (PGS1); EC 2.7.8.5
8. PGP(16:0/16:1(9Z)) + Water => PG(16:0/16:1(9Z)) + Phosphate; enzyme: Phosphatidylglycerophosphatase GEP4, mitochondrial (GEP4); EC 3.1.3.27
9. PG(16:0/16:1(9Z)) + CDP-DG(18:1(9Z)/20:1(13Z)) => Cytidine monophosphate + CL(16:0/16:1(9Z)/18:1(9Z)/20:1(13Z)) + Hydrogen Ion; enzyme: Cardiolipin synthase (CMP-forming) (CRD1); EC 2.7.8.41
10. CL(16:0/16:1(9Z)/18:1(9Z)/20:1(13Z)) => CL(16:0/16:1(9Z)/18:1(9Z)/20:1(13Z)) (the change is not specified)
11. CL(16:0/16:1(9Z)/18:1(9Z)/20:1(13Z)) => 1-MLCL(0:0/16:0/16:0/16:0); enzyme: lipase Cldp1 (CENPK1137D_3078)
12. 1-MLCL(0:0/16:0/16:0/16:0) => 2-MLCL(16:0/16:0/16:0/0:0)
13. 2-MLCL(16:0/16:0/16:0/0:0) => 2-MLCL(16:0/16:0/16:0/0:0) (the change is not specified)
14. 2-MLCL(16:0/16:0/16:0/0:0) => CL(16:0/16:1(9Z)/18:1(9Z)/20:1(13Z)); enzyme: transacylase Taz1p (CENPK1137D_1833)

Proteins:
Glycerol-3-phosphate O-acyltransferase 2 (GPT2, P36148); Glycerol-3-phosphate O-acyltransferase 1 (SCT1, P32784); acyl-CoA:lyso-phospholipid acyltransferase (ALE1, Q08548); Probable 1-acyl-sn-glycerol-3-phosphate acyltransferase (SLC1, P33333); Lipase 4 (TGL4, P36165); Lysophosphatidic acid:oleoyl-CoA acyltransferase 1 (LOA1, Q06508); Lipase 5 (TGL5, Q12043); CDP-diacylglycerol--glycerol-3-phosphate 3-phosphatidyltransferase (PGS1, P25578); Phosphatidate cytidylyltransferase, mitochondrial (TAM41, P53230); Phosphatidylglycerophosphatase GEP4, mitochondrial (GEP4, P38812); Protein UPS1, mitochondrial (UPS1, Q05776); Mitochondrial distribution and morphology protein 34 (MDM34, P53083); Phosphatidate cytidylyltransferase (CDS1, P38221); Mitochondrial distribution and morphology protein 35 (MDM35, O60200); Maintenance of mitochondrial morphology protein 1 (MMM1, P41800); Mitochondrial distribution and morphology protein 10 (MDM10, P18409); Mitochondrial distribution and morphology protein 12 (MDM12, Q92328); Cardiolipin synthase (CMP-forming) (CRD1, Q07560); lipase Cldp1 (CENPK1137D_3078, N1P9W4); transacylase Taz1p (CENPK1137D_1833, N1NWI7)

Metabolites:
(2E)-Hexadecenoyl-CoA; 1-MLCL(0:0/16:0/16:0/16:0); 1-palmitoylglycerol 3-phosphate; 2-MLCL(16:0/16:0/16:0/0:0); CDP-DG(16:0/16:1(9Z)); CDP-DG(18:1(9Z)/20:1(13Z)); CL(16:0/16:1(9Z)/18:1(9Z)/20:1(13Z)); Coenzyme A; Cytidine monophosphate; Cytidine triphosphate; Glycerol 3-phosphate; Glycerone phosphate; Hydrogen Ion; NADP; NADPH; PA(16:0/16:1(9Z)); PG(16:0/16:1(9Z)); PGP(16:0/16:1(9Z)); Palmityl-CoA; Phosphate; Pyrophosphate; Water

Description:
The biosynthesis of cardiolipin (CL) begins in the endoplasmic reticulum. Glycerone phosphate interacts with an NADPH resulting in the release of NADP and glycerol 3-phosphate. Glycerol 3-phosphate reacts with glycerol-3-phosphate O-acyltransferase resulting in the release of 1-acyl-sn-glycerol 3-phosphate (lysophosphatidic acid or LysoPA). The resulting compound reacts with an acyl-CoA via lysophosphatidate acyltransferase, resulting in the release of a phosphatidic acid (PA or 1,2-diacyl-sn-glycerol 3-phosphate). Phosphatidic acid is transported to the mitochondrial outer membrane. Once in, it gets transported into the mitochondrial inner membrane. The phosphatidic acid reacts with cytidine triphosphate through a phosphatidate cytidyltransferase resulting in the release of a CDP-diacylglycerol (CDP-DG). The resulting compound reacts with a glycerol 3-phosphate through a CDP-diacylglycerol-glycerol-3-phosphate 3-phosphatidyltransferase resulting in the release of cytidine monophosphate and phosphatidylglycerophosphate (PGP). PGP reacts with phosphatidylglycerophosphatase GEP4 resulting in the release of phosphatidylglycerol (PG). PG reacts with a CDP-DG through a cardiolipin synthase resulting in the release of CL and cytidine monophosphate. Cardiolipin remodelling begins with the removal of an acyl chain to form 1-monolysocardiolipin (1-MLCL) via the lipase Cld1p. This is followed by the enzyme Taz1p transferring an acyl chain from a phospholipid (e.g. phosphatidylcholine) to reform cardiolipin.

References:
PMID 24184646